Ascorbate and aldarate metabolism - Cutibacterium acnes 266
KEGG pathway paw00053
Organism: Cutibacterium acnes 266 (Prokaryotes > Bacteria > Actinomycetota > Cutibacterium)
Genes are placed on KEGG's reference pathway by orthology. The organism may not use every step.
Class: Metabolism > Carbohydrate metabolism

Ascorbate degradation, ascorbate => D-xylulose-5P (module M00550, partly present)
Step 1: Ascorbate => L-Ascorbate 6-phosphate. Protein N(pi)-phospho-L-histidine + Ascorbate <=> Protein histidine + L-Ascorbate 6-phosphate (R07671, EC 2.7.1.194). Catalysed by ascorbate PTS system EIIA or EIIAB component: ulaC (PAZ_c04600); ascorbate PTS system EIIC component: ulaA (PAZ_c04590).
Step 2: L-Ascorbate 6-phosphate => 3-Dehydro-L-gulonate 6-phosphate. Reaction R07677. No gene is listed for this step.
Step 3: 3-Dehydro-L-gulonate 6-phosphate => L-Xylulose 5-phosphate. 3-Dehydro-L-gulonate 6-phosphate + H+ <=> L-Xylulose 5-phosphate + CO2 (R07125, EC 4.1.1.85). Catalysed by 3-dehydro-L-gulonate-6-phosphate decarboxylase: ulaD (PAZ_c09160).
Step 4: L-Xylulose 5-phosphate => L-Ribulose 5-phosphate. L-Ribulose 5-phosphate <=> L-Xylulose 5-phosphate (R03244, EC 5.1.3.22). Catalysed by L-ribulose-5-phosphate 3-epimerase: ulaE (PAZ_c09170).
Step 5: L-Ribulose 5-phosphate <=> D-Xylulose 5-phosphate (R05850, EC 5.1.3.4). Catalysed by L-ribulose-5-phosphate 4-epimerase: araD1 (PAZ_c09180), araD2 (PAZ_c24250).

Further reactions
UDP-glucose => UDP-glucuronate. UDP-glucose + H2O + 2 NAD+ <=> UDP-glucuronate + 2 NADH + 2 H+ (R00286, EC 1.1.1.22). Catalysed by UDPglucose 6-dehydrogenase: ugd (PAZ_c06280).
beta-D-Glucuronoside => D-Glucuronate. H2O + beta-D-Glucuronoside <=> D-Glucuronate + Alcohol (R01478, EC 3.2.1.31). Catalysed by beta-glucuronidase: uidA (PAZ_c24350).
